Streptomyces albus (jmcamza/biotech-strains-gems): genome-scale metabolic model of Streptomyces albus
File Streptomyces albus.xml in the GitHub repository jmcamza/biotech-strains-gems.

The model has 1889 reactions, 1314 metabolites and 1065 genes. Metabolites by compartment: cytosol 890, periplasm 218, extracellular space 206.
The model file names no subsystems; reactions are grouped by the subsystem or pathway that their identifiers have in BiGG, VMH, KEGG or MetaCyc, so a group may be only a fragment of its pathway.

Subsystems (reactions, genes):
- Exchange and demand reactions: 206, 0
- Transport, Inner Membrane: 149, 84
- Cofactor and Prosthetic Group Biosynthesis: 121, 124
- Cell Envelope Biosynthesis: 120, 57
- Nucleotide Salvage Pathway: 109, 71
- Glycerophospholipid metabolism: 109, 24
- Alternate Carbon Metabolism: 104, 121
- Transport: 95, 78
- Transport, Outer Membrane Porin: 93, 2
- Membrane Lipid Metabolism: 51, 43
- Transport, extracellular: 37, 19
- Arginine and proline metabolism: 33, 40
- Inorganic Ion Transport and Metabolism: 33, 24
- Murein Recycling: 23, 17
- Valine, leucine, and isoleucine metabolism: 22, 20
- Reactions with no subsystem: 22, 19
- Purine and Pyrimidine Biosynthesis: 21, 27
- Glycolysis / Gluconeogenesis: 21, 37
- Methionine Metabolism: 19, 15
- Tyrosine, Tryptophan, and Phenylalanine Metabolism: 19, 30
- Transport, Outer Membrane: 17, 2
- Histidine metabolism: 17, 21
- Oxidative Phosphorylation: 17, 28
- Lipids: 16, 10
- Membrane Metabolism: 13, 3
- Fatty Acid Metabolism: 13, 9
- Threonine and Lysine Metabolism: 12, 20
- Pyruvate metabolism: 11, 12
- Murein Biosynthesis: 11, 5
- Citric Acid Cycle: 11, 21
- Vitamins and Cofactor Biosynthesis: 11, 10
- Folate Metabolism: 11, 13
- Nitrogen metabolism: 10, 11
- Glycine and Serine Metabolism: 10, 16
- Pentose phosphate pathway: 10, 10
- Aromatic Compounds Degradation, Toluene Pathway: 9, 5
- Cysteine Metabolism: 9, 16
- Fatty acid synthesis: 9, 2
- Aromatic Compound degradation: 8, 8
- Carbohydrates and related molecules: 8, 6
- Amino acids and related molecules: 8, 8
- Anaplerotic Reactions: 8, 9
- Cell wall: 8, 0
- Alanine and Aspartate Metabolism: 7, 13
- Redox Metabolism: 7, 9
- Phosphate and sulfur: 7, 1
- Central Metabolism: 7, 11
- Tyrosine metabolism: 6, 7
- Lysine metabolism: 6, 6
- Fatty acid activation: 6, 8
- Glutamate metabolism: 6, 9
- Aromatic Compounds Degradation, B Ketoadipate pathway: 5, 6
- Sulfur metabolism: 5, 4
- Methylglyoxal Metabolism: 5, 10
- Valine, leucine and isoleucine degradation: 5, 4
- Energy Metabolism: 5, 5
- Nucleotides and nucleic acids: 4, 1
- Fatty Acid Degradation: 4, 9
- TCA cycle: 4, 5
- Other Amino Acid Metabolism: 4, 3
- 4 hydroxyphenylacetate catabolism: 4, 4
- Polyprenyl Metabolism: 4, 1
- Pyrimidine metabolism: 4, 3
- Galactose metabolism: 4, 3
- Glycine, serine, alanine, and threonine metabolism: 4, 4
- Aromatic Acid Breakdown: 3, 3
- Propanoate metabolism: 3, 8
- Butanoate metabolism: 3, 4
- Nucleotide Metabolism: 3, 4
- Glycerolipid metabolism: 3, 7
- Glycine, serine and threonine metabolism: 3, 3
- Starch and sucrose metabolism: 3, 4
- Membrane bioenergetics: 3, 5
- Fructose and mannose metabolism: 3, 6
- Putative Transporters: 3, 1
- Glyoxylate Metabolism: 3, 2
- Glycolysis: 2, 2
- PHAs Metabolism: 2, 0
- Nucleotides: 2, 3
- Purine synthesis: 2, 1
- Coenzymes and prosthetic groups: 2, 2
- Amino Acid Metabolism: 2, 3
- Purine metabolism: 2, 4
- Alternate Carbon and Nitrogen source, Amines and Polyamines Metabolism: 2, 2
- Secondary transporters: 2, 0
- Riboflavin metabolism: 2, 2
- Glucan Metabolism: 2, 3
- Glyoxylate and dicarboxylate metabolism: 2, 4
- Glutathione metabolism: 2, 2
- Channel-type facilitator: 2, 2
- Laminarine Metabolism: 2, 3
- Mannitol Metabolism: 2, 1
- Sugar Metabolism: 2, 1
- Biomass and maintenance functions: 2, 3
- Gluconeogenesis: 2, 3
- Respiration: 2, 2
- Xylan Metabolism: 2, 2
- Benzoate degradation: 1, 3
- Urea cycle and metabolism of amino groups: 1, 1
- Aminosugars metabolism: 1, 1
- Thiamine metabolism: 1, 1
- IMP Biosynthesis: 1, 3
- Ubiquinone Biosynthesis: 1, 1
- ATP-driven transport: 1, 3
- Urea cycle/amino group metabolism: 1, 1
- Transport, ABC system: 1, 3
- Folate biosynthesis: 1, 0
- UTP/CTP de novo Synthesis: 1, 1
- Phenylacetyl-CoA pathway: 1, 3
- Methane metabolism: 1, 2
- Wood Ljungadhl Pathway: 1, 1
- Respiratory chain: 1, 2
- Teichoic acid biosynthesis: 1, 0
- One carbon pool by folate: 1, 1
- Terpenoid backbone biosynthesis: 1, 2
- Fatty acid elongation: 1, 2
- Photosynthesis: 1, 1
- Inositol phosphate metabolism: 1, 2
- 1 2 Propanediol Catabolism: 1, 1
- Inositol Metabolism: 1, 2
- NAD Metabolism: 1, 1
- Nicotinate and nicotinamide metabolism: 1, 1
- Other: 1, 0
- Nitrite metabolism: 1, 1
- Phenylalanine metabolism: 1, 5
- CoA Biosynthesis: 1, 1
- Vitamin B6 metabolism: 1, 1
- Pyridoxine Metabolism: 1, 1
- Alternate Carbon source: 1, 0
- Cofactor Metabolism: 1, 1
- Alanine, aspartate and glutamate metabolism: 1, 1
- Lipopolysaccharide biosynthesis: 1, 1
- Cofactor and Prosthetic Group Metabolism: 1, 4
- Tryptophan metabolism: 1, 4

Biomass reaction Biomass reaction: 0.000223 10-Formyltetrahydrofolate + 0.513689 L-Alanine + 0.000223 S-Adenosyl-L-methionine + 0.295792 L-Arginine + 0.241055 L-Asparagine + 0.241055 L-Aspartate + 54.1248 ATP + 0.005205 Calcium + 0.005205 Chloride + 0.000576 Coenzyme A + 0.0001 Co2+ + 0.133508 CTP + 0.000709 Cu2+ + 0.09158 L-Cysteine + 0.026166 DATP + 0.027017 DCTP + 0.027017 DGTP + 0.026166 DTTP + 0.000223 Flavin adenine dinucleotide oxidized + 0.006715 Fe2+ + 0.007808 Fe3+ + 0.26316 L-Glutamine + 0.26316 L-Glutamate + 0.612638 Glycine + 0.001 Glycerol teichoic acid n45 unlinked unsubstituted + 0.001 Glycerol teichoic acid n45 unlinked D ala substituted + 0.001 Glycerol teichoic acid n45 unlinked glucose substituted + 0.215096 GTP + 48.6015 H2O + 0.094738 L-Histidine + 0.290529 L-Isoleucine + 0.195193 Potassium + 0.450531 L-Leucine + 5e-05 Lipoteichoic acid n24 linked glucose substituted + 5e-05 Lipoteichoic acid n24 linked N acetyl D glucosamine + 5e-05 Lipoteichoic acid n24 linked D alanine substituted + 5e-05 Lipoteichoic acid n24 linked unsubstituted + 0.343161 L-Lysine + 0.153686 L-Methionine + 0.008675 Magnesium + 0.000223 5,10-Methylenetetrahydrofolate + 0.000691 Mn2+ + 0.0001 Menaquinol 8 + 0.001831 Nicotinamide adenine dinucleotide + 0.000447 Nicotinamide adenine dinucleotide phosphate + 0.01 Peptidoglycan subunit of Bacillus subtilis + 0.185265 L-Phenylalanine + 0.221055 L-Proline + 0.000223 Pyridoxal 5'-phosphate + 0.000223 Riboflavin + 0.215792 L-Serine + 0.004338 Sulfate + 0.000223 5,6,7,8-Tetrahydrofolate + 0.000223 Thiamine diphosphate + 0.253687 L-Threonine + 0.056843 L-Tryptophan + 0.137896 L-Tyrosine + 0.144104 UTP + 0.423162 L-Valine + 0.000341 Zinc => 53.95 ADP + 53.95 H+ + 53.9457 Phosphate + 0.773903 Diphosphate